A KEGG organism pathway
Organism: Burkholderia thailandensis 2002721643 (Prokaryotes > Bacteria > Betaproteobacteria > Burkholderia)
The steps and any description are KEGG's general ones. This genome's genes are matched to them by orthology.

[Reactions]
* O-1-Alk-1-enyl-2-acyl-sn-glycero-3-phosphoethanolamine => 1-Alkenyl-2-acylglycerol. O-1-Alk-1-enyl-2-acyl-sn-glycero-3-phosphoethanolamine + H2O <=> 1-Alkenyl-2-acylglycerol + Ethanolamine phosphate (R07381, EC 3.1.4.3). Catalysed by phospholipase C: BG87_1666, BG87_225, BG87_3850, BG87_4382, BG87_5200.

Name of this pathway: Ether lipid metabolism - Burkholderia thailandensis 2002721643
KEGG pathway bthl00565
Class: Metabolism > Lipid metabolism
